EMBL GEMs Sutterella wadsworthensis 2 1 59BFAA: Anaplerotic Reactions
Organism: Sutterella wadsworthensis 2 1 59BFAA
3 reactions and 4 genes.
The model file names no subsystems; reactions are grouped by the subsystem or pathway that their identifiers have in BiGG, VMH, KEGG or MetaCyc, so a group may be only a fragment of its pathway.

1. Malic enzyme (NAD) (ME1), EC 1.1.1.39
   L-Malate + Nicotinamide adenine dinucleotide => CO2 + Nicotinamide adenine dinucleotide - reduced + Pyruvate  (cytosol)
   Genes: WP_005433803.1

2. Inorganic diphosphatase (PPA), EC 3.6.1.1
   H2O + Diphosphate => H+ + 2 Phosphate  (cytosol)
   Genes: WP_005433477.1 or WP_005433979.1 or WP_005435481.1

3. Inorganic triphosphatase (PPA2), EC 3.6.1.25
   H2O + Inorganic triphosphate => H+ + Phosphate + Diphosphate  (cytosol)
   Genes: WP_005433477.1 or WP_005433979.1